Cell wall biosynthesis in Escherichia coli E101
Subsystem of AGORA2 Escherichia coli E101, a genome-scale metabolic model of Escherichia coli E101, version 2.01. It holds 39 reactions and 37 genes.

- CMP + 2 H+ + Plasmenylethanolamine <-> 1-Alkenyl-2-acylglycerol + CDP-ethanolamine(1-) in the cytosol. R07384, encoded by WP_000964134.1 or ESOG_RS13830.
- Ethanolamine -> Acetaldehyde + Ammonium in the cytosol. Ethanolamine ammonia-lyase (EC 4.3.1.7), encoded by (WP_000769961.1 or ESOG_RS04010) or (ESOG_RS04015 or WP_000372321.1) or (ESOG_RS18900 or WP_000423729.1).
- Ethanolamine + phosphate -> (2-Aminoethyl)phosphonate + Hydrogen peroxide in the cytosol. Ethanolamine phosphorylase (EC 4.99.1.-), encoded by ESOG_RS16250.
- Acetyl-CoA + D-Glucosamine 1-phosphate -> N-Acetyl-D-glucosamine 1-phosphate + CoA + H+ in the cytosol. glucosamine-1-phosphate N-acetyltransferase (EC 2.3.1.157), encoded by 550685.3.3838_5_4.peg.
- ATP + Ammonium + Undecaprenyl-diphospho-N-acetylmuramoyl-(N-acetylglucosamine)-L-alanyl-D-glutamyl-L-lysyl-D-alanyl-D-alanine -> ADP + H+ + phosphate + Undecaprenyl-diphospho-N-acetylmuramoyl-(N-acetylglucosamine)-L-alanyl-D-glutaminyl-L-lysyl-D-alanyl-D-alanine in the cytosol. glutamine synthetase (uaaAgld) (EC 6.3.1.2), encoded by ESOG_RS08805.
- 3-hydroxyadipyl-CoA + NAD+ -> 2 H+ + NADH + 3-Oxoadipyl-CoA in the cytosol. 3-hydroxybutyryl-CoA dehydrogenase (EC 1.1.1.157), no gene assigned.
- Glycerol 3-phosphate + fa6coa,Iso-C16:0 CoA Isohexadecanoyl-CoA <-> 1-hexadecanoyl-sn-glycerol 3-phosphate + CoA in the cytosol. Hexadecanoyl(palmitoyl)-glycerol-3-phosphate O-acyltransferase, encoded by (WP_001272796.1 or ESOG_RS22150) or (ESOG_RS19095 and ESOG_RS17705).
- D-Glucosamine 1-phosphate <-> D-Glucosamine 6-phosphate in the cytosol. phosphoglucosamine mutase (EC 5.4.2.10), encoded by 550685.3.1186_3.peg.
- Glycerol 3-phosphate + Stearoyl-CoA (n-C18:0CoA) -> 1-octadecanoyl-sn-glycerol 3-phosphate + CoA in the cytosol. Stearoyl-glycerol-3-phosphate O-acyltransferase, encoded by (ESOG_RS22150 or WP_001272796.1) or (ESOG_RS19095 and ESOG_RS17705).
- Glycerol 3-phosphate + Tetradecanoyl-CoA (n-C14:0CoA) <-> 1-tetradecanoyl-sn-glycerol 3-phosphate + CoA in the cytosol. Tetradecanoyl-CoA(myristoyl)-glycerol-3-phosphate O-acyltransferase, encoded by (ESOG_RS22150 or WP_001272796.1) or (ESOG_RS19095 and ESOG_RS17705).
- dTDP-4-dehydro-6-deoxy-alpha-D-glucose(2-) + L-glutamate -> 2-Oxoglutarate + dTDP-4-amino-4,6-dideoxy-D-galactose in the cytosol. dTDP-4-amino-4,6-dideoxy-D-glucose transaminase (EC 2.6.1.59), encoded by ESOG_RS04920.
- Acetyl-CoA + dTDP-4-amino-4,6-dideoxy-D-galactose -> CoA + dTDP-4-acetamido-4,6-dideoxy-D-galactose + H+ in the cytosol. dTDP-4-amino-4,6-dideoxy-D-glucose acetyltransferase (EC 2.3.1.210), encoded by ESOG_RS04925.
- dTDP-4-dehydro-6-deoxy-alpha-D-glucose(2-) -> dTDP-4-dehydro-6-deoxy-L-mannose(2-) in the cytosol. DTDP-4-Dehydrorhamnose 3, 5-Epimerase (EC 5.1.3.13), no gene assigned.
- Myristoyllipoteichoic acid (n=24), linked, unsubstituted + 24 UDP-N-acetyl-alpha-D-glucosamine(2-) <-> 24 H+ + Myristoyllipoteichoic acid (n=24), linked, N-acetyl-D-glucosamine + 24 UDP in the cytosol. myristoyl-lipoteichoic acid synthesis (n=24), linked, N-acetylglucosamine substituted (EC 2.7.8.-), encoded by ESOG_RS04955.
- Palmitoyllipoteichoic acid (n=24), linked, unsubstituted + 24 UDP-N-acetyl-alpha-D-glucosamine(2-) <-> 24 H+ + Palmitoyllipoteichoic acid (n=24), linked, N-acetyl-D-glucosamine + 24 UDP in the cytosol. palmitoyl-lipoteichoic acid synthesis (n=24), linked, N-acetylglucosamine substituted (EC 2.7.8.-), encoded by ESOG_RS04955.
- Stearoyllipoteichoic acid (n=24), linked, unsubstituted + 24 UDP-N-acetyl-alpha-D-glucosamine(2-) <-> 24 H+ + Stearoyllipoteichoic acid (n=24), linked, N-acetyl-D-glucosamine + 24 UDP in the cytosol. stearoyl-lipoteichoic acid synthesis (n=24), linked, N-acetylglucosamine substituted (EC 2.7.8.-), encoded by ESOG_RS04955.
- Anteisopentadecanoyllipoteichoic acid (n=24), linked, unsubstituted + 24 UDP-N-acetyl-alpha-D-glucosamine(2-) <-> Anteisopentadecanoyllipoteichoic acid (n=24), linked, N-acetyl-D-glucosamine + 24 H+ + 24 UDP in the cytosol. anteisopentadecanoyl-lipoteichoic acid synthesis (n=24), linked, N-acetylglucosamine substituted (EC 2.7.8.-), encoded by ESOG_RS04955.
- Anteisoheptadecanoyllipoteichoic acid (n=24), linked, unsubstituted + 24 UDP-N-acetyl-alpha-D-glucosamine(2-) <-> Anteisoheptadecanoyllipoteichoic acid (n=24), linked, N-acetyl-D-glucosamine + 24 H+ + 24 UDP in the cytosol. anteisoheptadecanoyl-lipoteichoic acid synthesis (n=24), linked, N-acetylglucosamine substituted (EC 2.7.8.-), encoded by ESOG_RS04955.
- Isotetradecanoyllipoteichoic acid (n=24), linked, unsubstituted + 24 UDP-N-acetyl-alpha-D-glucosamine(2-) <-> 24 H+ + Isotetradecanoyllipoteichoic acid (n=24), linked, N-acetyl-D-glucosamine + 24 UDP in the cytosol. isotetradecanoyl-lipoteichoic acid synthesis (n=24), linked, N-acetylglucosamine substituted (EC 2.7.8.-), encoded by ESOG_RS04955.
- Isopentadecanoyllipoteichoic acid (n=24), linked, unsubstituted + 24 UDP-N-acetyl-alpha-D-glucosamine(2-) <-> 24 H+ + Isopentadecanoyllipoteichoic acid (n=24), linked, N-acetyl-D-glucosamine + 24 UDP in the cytosol. isopentadecanoyl-lipoteichoic acid synthesis (n=24), linked, N-acetylglucosamine substituted (EC 2.7.8.-), encoded by ESOG_RS04955.
- Isohexadecanoyllipoteichoic acid (n=24), linked, unsubstituted + 24 UDP-N-acetyl-alpha-D-glucosamine(2-) <-> 24 H+ + Isohexadecanoyllipoteichoic acid (n=24), linked, N-acetyl-D-glucosamine + 24 UDP in the cytosol. isohexadecanoyl-lipoteichoic acid synthesis (n=24), linked, N-acetylglucosamine substituted (EC 2.7.8.-), encoded by ESOG_RS04955.
- Isoheptadecanoyllipoteichoic acid (n=24), linked, unsubstituted + 24 UDP-N-acetyl-alpha-D-glucosamine(2-) <-> 24 H+ + Isoheptadecanoyllipoteichoic acid (n=24), linked, N-acetyl-D-glucosamine + 24 UDP in the cytosol. isoheptadecanoyl-lipoteichoic acid synthesis (n=24), linked, N-acetylglucosamine substituted (EC 2.7.8.-), encoded by ESOG_RS04955.
- H+ + NADPH + UDP-N-acetyl-3-O-(1-carboxyvinyl)-D-glucosamine -> NADP+ + UDP-N-acetylmuramate in the cytosol. UDP-N-acetylenolpyruvoylglucosamine reductase (EC 1.1.1.158), encoded by WP_001016704.1 or ESOG_RS00445.
- L-alanine + ATP + UDP-N-acetylmuramate -> ADP + H+ + phosphate + UDP-N-acetylmuramoyl-L-alanine in the cytosol. UDP-N-acetylmuramoyl-L-alanine synthetase (EC 6.3.2.8), encoded by ESOG_RS13810 or (WP_000919231.1 or WP_000044848.1).
- ATP + D-Glutamate + UDP-N-acetylmuramoyl-L-alanine -> ADP + H+ + phosphate + UDP-N-acetylmuramoyl-L-alanyl-D-glutamate in the cytosol. UDP-N-acetylmuramoyl-L-alanyl-D-glutamate synthetase (EC 6.3.2.9), encoded by ESOG_RS13825.
- ATP + L-lysine + UDP-N-acetylmuramoyl-L-alanyl-D-glutamate <-> ADP + H+ + phosphate + UDP-N-acetylmuramoyl-L-alanyl-alpha-D-glutamyl-L-lysine in the cytosol. UDP-N-acetylmuramoyl-L-alanyl-D-glutamate:L-lysine ligase, encoded by ESOG_RS15000 or WP_001362275.1.
- meso-2,6-Diaminoheptanedioate + ATP + UDP-N-acetylmuramoyl-L-alanyl-D-glutamate -> ADP + H+ + phosphate + UDP-N-acetylmuramoyl-L-alanyl-D-gamma-glutamyl-meso-2,6-diaminopimelate in the cytosol. UDP-N-acetylmuramoyl-L-alanyl-D-glutamyl-meso-2,6-diaminopimelate synthetase (EC 6.3.2.13), encoded by ESOG_RS13840.
- D-Alanyl-D-alanine + ATP + UDP-N-acetylmuramoyl-L-alanyl-D-gamma-glutamyl-meso-2,6-diaminopimelate -> ADP + H+ + phosphate + UDP-N-acetylmuramoyl-L-alanyl-D-glutamyl-meso-2,6-diaminopimeloyl-D-alanyl-D-alanine in the cytosol. UDP-N-acetylmuramoyl-L-alanyl-D-glutamyl-meso-2,6-diaminopimeloyl-D-alanyl-D-alanine synthetase (EC 6.3.2.15), no gene assigned.
- Undecaprenyl phosphate + UDP-N-acetylmuramoyl-L-alanyl-D-glutamyl-meso-2,6-diaminopimeloyl-D-alanyl-D-alanine -> Undecaprenyl-diphospho-N-acetylmuramoyl-L-alanyl-D-glutamyl-meso-2,6-diaminopimeloyl-D-alanyl-D-alanine + UMP in the cytosol. phospho-N-acetylmuramoyl-pentapeptide-transferase (meso-2,6-diaminopimelate) (EC 2.7.8.13), encoded by WP_000964134.1 or ESOG_RS13830.
- UDP-N-acetyl-alpha-D-glucosamine(2-) + Undecaprenyl-diphospho-N-acetylmuramoyl-L-alanyl-D-glutamyl-meso-2,6-diaminopimeloyl-D-alanyl-D-alanine -> H+ + Undecaprenyl-diphospho-N-acetylmuramoyl-(N-acetylglucosamine)-L-ala-D-glu-meso-2,6-diaminopimeloyl-D-ala-D-ala + UDP in the cytosol. UDP-N-acetylglucosamine-N-acetylmuramyl-(pentapeptide)pyrophosphoryl-undecaprenol N-acetylglucosamine transferase (EC 2.4.1.227), encoded by ESOG_RS13815 or WP_000016559.1.
- ATP + Ammonium + Undecaprenyl-diphospho-N-acetylmuramoyl-(N-acetylglucosamine)-L-ala-D-glu-meso-2,6-diaminopimeloyl-D-ala-D-ala -> ADP + H+ + phosphate + Undecaprenyl-diphospho-N-acetylmuramoyl-(N-acetylglucosamine)-L-alanyl-D-glutaminyl-meso-2,6-diaminopimeloyl-D-alanyl-D-alanine in the cytosol. glutamine synthetase (uaagmda) (EC 6.3.1.2), encoded by ESOG_RS08805.
- Peptidoglycan polymer (n-1 subunits) + H+ + Undecaprenyl-diphospho-N-acetylmuramoyl-(N-acetylglucosamine)-L-ala-D-glu-meso-2,6-diaminopimeloyl-D-ala-D-ala -> Peptidoglycan polymer (n subunits) + CO2 + Undecaprenyl diphosphate in the cytosol. Peptidoglycan subunit synthesis, encoded by ESOG_RS13525 or ESOG_RS16345.
- H2O + Undecaprenyl diphosphate -> H+ + phosphate + Undecaprenyl phosphate in the cytosol. undecaprenyl-diphosphatase (EC 3.6.1.27), encoded by ESOG_RS17695 or WP_001301859.1 or WP_001281927.1.
- UDP-N-acetyl-alpha-D-glucosamine(2-) + Undecaprenyl phosphate -> UMP + Undecaprenyl diphospho N-acetyl-glucosamine in the cytosol. UDP-N-acetylglucosamine:undecaprenylphosphate N-acetylglucosamine -1-phosphate transferase (EC 2.7.8.33), encoded by ESOG_RS04955.
- UDP-N-acetylmuramoyl-L-alanyl-gamma-D-glutamyl-L-lysyl-D-alanyl-D-alanine + Undecaprenyl phosphate -> Undecaprenyl-diphospho-N-acetylmuramoyl-L-alanyl-gamma-D-glutamyl-L-lysyl-D-alanyl-D-alanine + UMP in the cytosol. phospho-N-acetylmuramoyl-pentapeptide-transferase (gamma-glutamate) (EC 2.7.8.13), encoded by ESOG_RS13830 or WP_000964134.1.
- Undecaprenyl-diphospho-N-acetylmuramoyl-L-alanyl-gamma-D-glutamyl-L-lysyl-D-alanyl-D-alanine + UDP-N-acetyl-alpha-D-glucosamine(2-) -> H+ + Undecaprenyl-diphospho-N-acetylmuramoyl-(N-acetylglucosamine)-L-alanyl-gamma-D-glutamyl-L-lysyl-D-alanyl-D-alanine + UDP in the cytosol. UDP-N-acetylglucosamine-N-acetylmuramyl-(pentapeptide)pyrophosphoryl-undecaprenol N-acetylglucosamine transferase (EC 2.4.1.227), encoded by WP_000016559.1 or ESOG_RS13815.
- ATP + Ammonium + Undecaprenyl-diphospho-N-acetylmuramoyl-(N-acetylglucosamine)-L-alanyl-gamma-D-glutamyl-L-lysyl-D-alanyl-D-alanine -> ADP + H+ + phosphate + Undecaprenyl-diphospho-N-acetylmuramoyl-(N-acetylglucosamine)-L-alanyl-D-isoglutaminyl-L-lysyl-D-alanyl-D-alanine in the cytosol. glutamine synthetase (uaaGgla) (EC 6.3.1.2), encoded by ESOG_RS08805.
- Farnesyl diphosphate + 8 Isopentenyl diphosphate -> 8 Diphosphate + Undecaprenyl diphosphate in the cytosol. Undecaprenyl diphosphate synthase (EC 2.5.1.31), encoded by ESOG_RS13410.
- 2-Octaprenyl-6-methoxy-1,4-benzoquinone + S-Adenosyl-L-methionine -> 2-Octaprenyl-3-methyl-6-methoxy-1,4-benzoquinone + S-Adenosyl-L-homocysteine + H+ in the cytosol. URFGTT (EC 2.1.1.-), encoded by 550685.3.4034_13.peg.